1354.41 (emmamglass/PATHGENN): Drug metabolism - cytochrome P450
Organism: Enterococcus hirae
4 reactions and 4 genes.
The model file names no subsystems; reactions are grouped by the subsystem or pathway that their identifiers have in BiGG, VMH, KEGG or MetaCyc, so a group may be only a fragment of its pathway.
Gene identifiers with a prefix, such as sar:SAR0971, appear to be sequence matches in KEGG and can belong to other species.

1. 4-Glutathionyl Cyclophosphamide Hydrolase (rxn11808_c), EC 2.5.1.18
   Aldophosphamide + GSH <=> 4-Glutathionyl cyclophosphamide + H2O  (cytosol)
   Genes: sar:SAR0971

2. 2-phenyl-1,3-propanediol monocarbamate:NAD+ oxidoreductase (rxn11834_c), EC 1.1.1.1
   2-Phenyl-1,3-propanediol monocarbamate + NAD <=> 3-Carbamoyl-2-phenylpropionaldehyde + NADH + H+  (cytosol)
   Genes: reh:H16_B1699 or efc:EFAU004_00331 or lros:LROSL1_0248

3. 4-hydroxy-5-phenyltetrahydro-1,3-oxazin-2-one:NAD+ oxidoreductase (rxn11838_c), EC 1.1.1.1
   4-Hydroxy-5-phenyltetrahydro-1,3-oxazin-2-one + NAD => 5-Phenyl-1,3-oxazinane-2,4-dione + NADH + H+  (cytosol)
   Genes: reh:H16_B1699 or efc:EFAU004_00331 or lros:LROSL1_0248

4. alcophosphamide:NAD+ oxidoreductase (rxn11809_c), EC 1.1.1.1
   NADH + H+ + Aldophosphamide <=> Alcophosphamide + NAD  (cytosol)
   Genes: reh:H16_B1699 or efc:EFAU004_00331 or lros:LROSL1_0248

Genes: sar:SAR0971, reh:H16_B1699, efc:EFAU004_00331, lros:LROSL1_0248